# Metabolic pathways - Listeria welshimeri (part 2 of 6)
KEGG pathway lwe01100
Organism: Listeria welshimeri (Prokaryotes > Bacteria > Bacilli > Listeria)
Genes are placed on KEGG's reference pathway by orthology. The organism may not use every step.

Glycolysis (Embden-Meyerhof pathway), glucose => pyruvate (module M00001, complete in this genome):
9. 2-Phospho-D-glycerate <=> Phosphoenolpyruvate. 2-Phospho-D-glycerate <=> Phosphoenolpyruvate + H2O (R00658, EC 4.2.1.11). Catalysed by enolase 1/2/3: eno (lwe2403).
10. Phosphoenolpyruvate <=> Pyruvate. ATP + Pyruvate <=> ADP + Phosphoenolpyruvate (R00200, EC 2.7.1.40). Catalysed by pyruvate kinase: pykA (lwe1583).

Lysine biosynthesis, acetyl-DAP pathway, aspartate => lysine (module M00525, complete in this genome):
1. L-Aspartate <=> 4-Phospho-L-aspartate. ATP + L-Aspartate <=> ADP + 4-Phospho-L-aspartate (R00480, EC 2.7.2.4). Catalysed by aspartate kinase: dapG (lwe1190), lwe1453, lwe2323.
2. 4-Phospho-L-aspartate <=> L-Aspartate 4-semialdehyde. L-Aspartate 4-semialdehyde + Orthophosphate + NADP+ <=> 4-Phospho-L-aspartate + NADPH + H+ (R02291, EC 1.2.1.11). Catalysed by aspartate-semialdehyde dehydrogenase: asd (lwe1454).
3. L-Aspartate 4-semialdehyde <=> (2S,4S)-4-Hydroxy-2,3,4,5-tetrahydrodipicolinate. L-Aspartate 4-semialdehyde + Pyruvate <=> (2S,4S)-4-Hydroxy-2,3,4,5-tetrahydrodipicolinate + H2O (R10147, EC 4.3.3.7). Catalysed by 4-hydroxy-tetrahydrodipicolinate synthase: dapA (lwe1452).
4. (2S,4S)-4-Hydroxy-2,3,4,5-tetrahydrodipicolinate <=> 2,3,4,5-Tetrahydrodipicolinate. 2,3,4,5-Tetrahydrodipicolinate + NAD+ + H2O <=> (2S,4S)-4-Hydroxy-2,3,4,5-tetrahydrodipicolinate + NADH + H+ (R04198, EC 1.17.1.8). Catalysed by 4-hydroxy-tetrahydrodipicolinate reductase: dapB (lwe1926). Alternatively: 2,3,4,5-Tetrahydrodipicolinate + NADP+ + H2O <=> (2S,4S)-4-Hydroxy-2,3,4,5-tetrahydrodipicolinate + NADPH + H+ (R04199, EC 1.17.1.8). Catalysed by 4-hydroxy-tetrahydrodipicolinate reductase: dapB.
5. 2,3,4,5-Tetrahydrodipicolinate <=> N-Acetyl-L-2-amino-6-oxopimelate. 2,3,4,5-Tetrahydrodipicolinate + Acetyl-CoA + H2O <=> N-Acetyl-L-2-amino-6-oxopimelate + CoA (R04364, EC 2.3.1.89). Catalysed by tetrahydrodipicolinate N-acetyltransferase: lwe0995.
6. N-Acetyl-L-2-amino-6-oxopimelate <=> N6-Acetyl-LL-2,6-diaminoheptanedioate. N6-Acetyl-LL-2,6-diaminoheptanedioate + 2-Oxoglutarate <=> N-Acetyl-L-2-amino-6-oxopimelate + L-Glutamate (R04467, EC 2.6.1.-). Catalysed by aminotransferase: lwe0990.
7. N6-Acetyl-LL-2,6-diaminoheptanedioate <=> LL-2,6-Diaminoheptanedioate. N6-Acetyl-LL-2,6-diaminoheptanedioate + H2O <=> Acetate + LL-2,6-Diaminoheptanedioate (R02733, EC 3.5.1.47). Catalysed by N-acetyldiaminopimelate deacetylase: lwe0996.
8. LL-2,6-Diaminoheptanedioate <=> meso-2,6-Diaminoheptanedioate (R02735, EC 5.1.1.7). Catalysed by diaminopimelate epimerase: dapF (lwe2038).
9. meso-2,6-Diaminoheptanedioate <=> L-Lysine. meso-2,6-Diaminoheptanedioate <=> L-Lysine + CO2 (R00451, EC 4.1.1.20). Catalysed by diaminopimelate decarboxylase: lysA (lwe1978).

Methionine biosynthesis, aspartate => homoserine => methionine (module M00017, complete in this genome):
1. L-Aspartate <=> 4-Phospho-L-aspartate. Reaction R00480 (dapG, lwe1453, lwe2323), as in step 1 of module M00525.
2. 4-Phospho-L-aspartate <=> L-Aspartate 4-semialdehyde. Reaction R02291 (asd), as in step 2 of module M00525.
3. L-Aspartate 4-semialdehyde <=> L-Homoserine. L-Homoserine + NAD+ <=> L-Aspartate 4-semialdehyde + NADH + H+ (R01773, EC 1.1.1.3). Catalysed by homoserine dehydrogenase: hom (lwe2496). Alternatively: L-Homoserine + NADP+ <=> L-Aspartate 4-semialdehyde + NADPH + H+ (R01775, EC 1.1.1.3). Catalysed by homoserine dehydrogenase: hom.
4. L-Homoserine <=> O-Succinyl-L-homoserine. Succinyl-CoA + L-Homoserine <=> CoA + O-Succinyl-L-homoserine (R01777, EC 2.3.1.46). Catalysed by homoserine O-acetyltransferase/O-succinyltransferase: metX (lwe0561).
5. O-Succinyl-L-homoserine <=> L-Cystathionine. O-Succinyl-L-homoserine + L-Cysteine <=> L-Cystathionine + Succinate (R03260, EC 2.5.1.48). Catalysed by cystathionine gamma-synthase: lwe1698.
6. From the product of step 3: L-Homoserine <=> O-Phospho-L-homoserine. ATP + L-Homoserine <=> ADP + O-Phospho-L-homoserine (R01771, EC 2.7.1.39). Catalysed by homoserine kinase: thrB (lwe2494).
7. O-Phospho-L-homoserine <=> L-Cystathionine. Reaction R13363. No gene is listed for this step.
8. L-Cystathionine <=> L-Homocysteine. L-Cystathionine + H2O <=> L-Homocysteine + Ammonia + Pyruvate (R01286, EC 4.4.1.13). Catalysed by cysteine-S-conjugate beta-lyase: lwe1697; cysteine-S-conjugate beta-lyase: lwe2319.
9. L-Homocysteine <=> L-Methionine. 5-Methyltetrahydrofolate + L-Homocysteine <=> Tetrahydrofolate + L-Methionine (R00946, EC 2.1.1.13). Catalysed by methionine synthase / methylenetetrahydrofolate reductase (NADH): lwe1696. Alternatively: 5-Methyltetrahydropteroyltri-L-glutamate + L-Homocysteine <=> Tetrahydropteroyltri-L-glutamate + L-Methionine (R04405, EC 2.1.1.14). Catalysed by 5-methyltetrahydropteroyltriglutamate--homocysteine methyltransferase: lwe1699.

Menaquinone biosynthesis, chorismate (+ polyprenyl-PP) => menaquinol (module M00116, complete in this genome):
1. Chorismate <=> Isochorismate (R01717, EC 5.4.4.2). Catalysed by menaquinone-specific isochorismate synthase: lwe1694.
2. Isochorismate <=> 2-Succinyl-5-enolpyruvyl-6-hydroxy-3-cyclohexene-1-carboxylate. Isochorismate + 2-Oxoglutarate <=> 2-Succinyl-5-enolpyruvyl-6-hydroxy-3-cyclohexene-1-carboxylate + CO2 (R08165, EC 2.2.1.9). Catalysed by 2-succinyl-5-enolpyruvyl-6-hydroxy-3-cyclohexene-1-carboxylate synthase: menD (lwe1693).
3. 2-Succinyl-5-enolpyruvyl-6-hydroxy-3-cyclohexene-1-carboxylate <=> (1R,6R)-6-Hydroxy-2-succinylcyclohexa-2,4-diene-1-carboxylate. 2-Succinyl-5-enolpyruvyl-6-hydroxy-3-cyclohexene-1-carboxylate <=> (1R,6R)-6-Hydroxy-2-succinylcyclohexa-2,4-diene-1-carboxylate + Pyruvate (R08166, EC 4.2.99.20). Catalysed by 2-succinyl-6-hydroxy-2,4-cyclohexadiene-1-carboxylate synthase: lwe1692.
4. (1R,6R)-6-Hydroxy-2-succinylcyclohexa-2,4-diene-1-carboxylate <=> 2-Succinylbenzoate. 2-Succinylbenzoate + H2O <=> (1R,6R)-6-Hydroxy-2-succinylcyclohexa-2,4-diene-1-carboxylate (R04031, EC 4.2.1.113). Catalysed by o-succinylbenzoate synthase: lwe2468.
5. 2-Succinylbenzoate <=> 2-Succinylbenzoyl-CoA. ATP + 2-Succinylbenzoate + CoA <=> AMP + Diphosphate + 2-Succinylbenzoyl-CoA (R04030, EC 6.2.1.26). Catalysed by o-succinylbenzoate---CoA ligase: menE (lwe1690).
6. 2-Succinylbenzoyl-CoA <=> 1,4-Dihydroxy-2-naphthoyl-CoA. 2-Succinylbenzoyl-CoA <=> 1,4-Dihydroxy-2-naphthoyl-CoA + H2O (R07263, EC 4.1.3.36). Catalysed by naphthoate synthase: menB (lwe1691).
7. 1,4-Dihydroxy-2-naphthoyl-CoA <=> 1,4-Dihydroxy-2-naphthoate. 1,4-Dihydroxy-2-naphthoyl-CoA + H2O <=> 1,4-Dihydroxy-2-naphthoate + CoA (R07262, EC 3.1.2.28). Catalysed by 1,4-dihydroxy-2-naphthoyl-CoA hydrolase: lwe2334.
8. 1,4-Dihydroxy-2-naphthoate + all-trans-Polyprenyl diphosphate <=> Demethylmenaquinol. all-trans-Polyprenyl diphosphate + 1,4-Dihydroxy-2-naphthoate <=> Demethylmenaquinol + Diphosphate + CO2 (R10757, EC 2.5.1.74). Catalysed by 1,4-dihydroxy-2-naphthoate polyprenyltransferase: lwe1695.
9. Demethylmenaquinol <=> Menaquinol. Demethylmenaquinol + S-Adenosyl-L-methionine <=> Menaquinol + S-Adenosyl-L-homocysteine (R09736, EC 2.1.1.163). Catalysed by demethylmenaquinone methyltransferase / 2-methoxy-6-polyprenyl-1,4-benzoquinol methylase: menG (lwe1957).

Heme biosynthesis, bacteria, glutamyl-tRNA => coproporphyrin III => heme (module M00926, complete in this genome):
1. L-Glutamyl-tRNA(Glu) <=> (S)-4-Amino-5-oxopentanoate. L-Glutamyl-tRNA(Glu) + NADPH + H+ <=> (S)-4-Amino-5-oxopentanoate + tRNA(Glu) + NADP+ (R04109, EC 1.2.1.70). Catalysed by glutamyl-tRNA reductase: hemA (lwe1570).
2. (S)-4-Amino-5-oxopentanoate <=> 5-Aminolevulinate. 5-Aminolevulinate <=> (S)-4-Amino-5-oxopentanoate (R02272, EC 5.4.3.8). Catalysed by glutamate-1-semialdehyde 2,1-aminomutase: hemL (lwe1566), gsaB (lwe1703).
3. 5-Aminolevulinate <=> Porphobilinogen. 2 5-Aminolevulinate <=> Porphobilinogen + 2 H2O (R00036, EC 4.2.1.24). Catalysed by porphobilinogen synthase: hemB (lwe1567).
4. Porphobilinogen <=> Hydroxymethylbilane. 4 Porphobilinogen + H2O <=> Hydroxymethylbilane + 4 Ammonia (R00084, EC 2.5.1.61). Catalysed by hydroxymethylbilane synthase: hemC (lwe1569).
5. Hydroxymethylbilane <=> Uroporphyrinogen III. Hydroxymethylbilane <=> Uroporphyrinogen III + H2O (R03165, EC 4.2.1.75). Catalysed by uroporphyrinogen-III synthase: hemD (lwe1568); uroporphyrinogen III methyltransferase / synthase: hemD.
6. Uroporphyrinogen III <=> Coproporphyrinogen III. Uroporphyrinogen III <=> Coproporphyrinogen III + 4 CO2 (R03197, EC 4.1.1.37). Catalysed by uroporphyrinogen decarboxylase: hemE (lwe2229).
7. Coproporphyrinogen III <=> Coproporphyrin III. Coproporphyrinogen III + 3 Oxygen <=> Coproporphyrin III + 3 Hydrogen peroxide (R04178, EC 1.3.3.15). Catalysed by protoporphyrinogen/coproporphyrinogen III oxidase: hemG (lwe0866).
8. Coproporphyrin III <=> Fe-coproporphyrin III. Fe-coproporphyrin III + 2 H+ <=> Coproporphyrin III + Fe2+ (R11329, EC 4.99.1.9). Catalysed by protoporphyrin/coproporphyrin ferrochelatase: hemH (lwe2228).
9. Fe-coproporphyrin III <=> Heme. Fe-coproporphyrin III + 2 Hydrogen peroxide <=> Heme + 2 CO2 + 4 H2O (R11522, EC 1.3.98.5). Catalysed by hydrogen peroxide-dependent heme synthase: lwe2132.

Deoxyribonucleotide biosynthesis, ADP/GDP/CDP/UDP => dATP/dGTP/dCTP/dUTP (module M00053, complete in this genome):
1. ADP <=> dADP. dADP + Thioredoxin disulfide + H2O <=> Thioredoxin + ADP (R02017, EC 1.17.4.1). Catalysed by ribonucleoside-diphosphate reductase alpha chain: nrdA (lwe2172); ribonucleoside-diphosphate reductase beta chain: nrdB (lwe2171).
2. dADP <=> dATP. ATP + dADP <=> ADP + dATP (R01137, EC 2.7.4.6). Catalysed by nucleoside-diphosphate kinase: ndk (lwe1955).
3. New starting compound: GDP <=> dGDP. dGDP + Thioredoxin disulfide + H2O <=> GDP + Thioredoxin (R02019, EC 1.17.4.1). Catalysed by ribonucleoside-diphosphate reductase alpha chain: nrdA; ribonucleoside-diphosphate reductase beta chain: nrdB.
4. dGDP <=> dGTP. ATP + dGDP <=> ADP + dGTP (R01857, EC 2.7.4.6). Catalysed by nucleoside-diphosphate kinase: ndk.
5. New starting compound: CDP <=> dCDP. dCDP + Thioredoxin disulfide + H2O <=> Thioredoxin + CDP (R02024, EC 1.17.4.1). Catalysed by ribonucleoside-diphosphate reductase alpha chain: nrdA; ribonucleoside-diphosphate reductase beta chain: nrdB.
6. dCDP <=> dCTP. ATP + dCDP <=> ADP + dCTP (R02326, EC 2.7.4.6). Catalysed by nucleoside-diphosphate kinase: ndk.
7. New starting compound: UDP <=> dUDP. dUDP + Thioredoxin disulfide + H2O <=> Thioredoxin + UDP (R02018, EC 1.17.4.1). Catalysed by ribonucleoside-diphosphate reductase alpha chain: nrdA; ribonucleoside-diphosphate reductase beta chain: nrdB.
8. dUDP <=> dUTP. ATP + dUDP <=> ADP + dUTP (R02331, EC 2.7.4.6). Catalysed by nucleoside-diphosphate kinase: ndk.

Shikimate pathway, phosphoenolpyruvate + erythrose-4P => chorismate (module M00022, complete in this genome):
1. Phosphoenolpyruvate + D-Erythrose 4-phosphate <=> 2-Dehydro-3-deoxy-D-arabino-heptonate 7-phosphate. Phosphoenolpyruvate + D-Erythrose 4-phosphate + H2O <=> 2-Dehydro-3-deoxy-D-arabino-heptonate 7-phosphate + Orthophosphate (R01826, EC 2.5.1.54). Catalysed by 3-deoxy-7-phosphoheptulonate synthase / chorismate mutase: lwe1614.
2. 2-Dehydro-3-deoxy-D-arabino-heptonate 7-phosphate <=> 3-Dehydroquinate. 2-Dehydro-3-deoxy-D-arabino-heptonate 7-phosphate <=> 3-Dehydroquinate + Orthophosphate (R03083, EC 4.2.3.4). Catalysed by 3-dehydroquinate synthase: aroB (lwe1953).
3. 3-Dehydroquinate <=> 3-Dehydroshikimate. 3-Dehydroquinate <=> 3-Dehydroshikimate + H2O (R03084, EC 4.2.1.10). Catalysed by 3-dehydroquinate dehydratase I: aroD (lwe0462).
4. 3-Dehydroshikimate <=> Shikimate. Shikimate + NADP+ <=> 3-Dehydroshikimate + NADPH + H+ (R02413, EC 1.1.1.25). Catalysed by shikimate dehydrogenase: aroE (lwe1503).
5. Shikimate <=> Shikimate 3-phosphate. ATP + Shikimate <=> ADP + Shikimate 3-phosphate (R02412, EC 2.7.1.71). Catalysed by shikimate kinase: aroK (lwe1766).
6. Shikimate 3-phosphate <=> 5-O-(1-Carboxyvinyl)-3-phosphoshikimate. Phosphoenolpyruvate + Shikimate 3-phosphate <=> Orthophosphate + 5-O-(1-Carboxyvinyl)-3-phosphoshikimate (R03460, EC 2.5.1.19). Catalysed by 3-phosphoshikimate 1-carboxyvinyltransferase: aroA (lwe1949).
7. 5-O-(1-Carboxyvinyl)-3-phosphoshikimate <=> Chorismate. 5-O-(1-Carboxyvinyl)-3-phosphoshikimate <=> Chorismate + Orthophosphate (R01714, EC 4.2.3.5). Catalysed by chorismate synthase: aroC (lwe1954).

Citrate cycle, first carbon oxidation, oxaloacetate => 2-oxoglutarate (module M00010, complete in this genome):
1. Oxaloacetate + Acetyl-CoA <=> Citrate. Citrate + CoA <=> Acetyl-CoA + H2O + Oxaloacetate (R00351, EC 2.3.3.1, 2.3.3.5). Catalysed by citrate synthase: citZ (lwe1580).
2. Citrate <=> Isocitrate. Citrate <=> cis-Aconitate + H2O (R01325, EC 4.2.1.3). Catalysed by aconitate hydratase: acnA (lwe1657). Then: Isocitrate <=> cis-Aconitate + H2O (R01900, EC 4.2.1.3). Catalysed by aconitate hydratase: acnA. Alternatively: Citrate <=> Isocitrate (R01324, EC 4.2.1.3). Catalysed by aconitate hydratase: acnA.
3. Isocitrate <=> 2-Oxoglutarate. Isocitrate + NADP+ <=> Oxalosuccinate + NADPH + H+ (R01899, EC 1.1.1.42). Catalysed by isocitrate dehydrogenase: citC (lwe1579). Then: Oxalosuccinate <=> 2-Oxoglutarate + CO2 (R00268, EC 1.1.1.42). Catalysed by isocitrate dehydrogenase: citC. Alternatively: Isocitrate + NADP+ <=> 2-Oxoglutarate + CO2 + NADPH + H+ (R00267, EC 1.1.1.42). Catalysed by isocitrate dehydrogenase: citC.

UDP-MurNAc biosynthesis, Fru-6P => UDP-MurNAc (module M00995, complete in this genome):
1. D-Fructose 6-phosphate <=> D-Glucosamine 6-phosphate. L-Glutamine + D-Fructose 6-phosphate <=> L-Glutamate + D-Glucosamine 6-phosphate (R00768, EC 2.6.1.16). Catalysed by glutamine---fructose-6-phosphate transaminase (isomerizing): glmS (lwe0695).
2. D-Glucosamine 6-phosphate <=> alpha-D-Glucosamine 1-phosphate. alpha-D-Glucosamine 1-phosphate <=> D-Glucosamine 6-phosphate (R02060, EC 5.4.2.10). Catalysed by phosphoglucosamine mutase: glmM (lwe2137).
3. alpha-D-Glucosamine 1-phosphate <=> N-Acetyl-alpha-D-glucosamine 1-phosphate. Acetyl-CoA + alpha-D-Glucosamine 1-phosphate <=> CoA + N-Acetyl-alpha-D-glucosamine 1-phosphate (R05332, EC 2.3.1.157). Catalysed by bifunctional UDP-N-acetylglucosamine pyrophosphorylase / glucosamine-1-phosphate N-acetyltransferase: gcaD (lwe0167).
4. N-Acetyl-alpha-D-glucosamine 1-phosphate <=> UDP-N-acetyl-alpha-D-glucosamine. UTP + N-Acetyl-alpha-D-glucosamine 1-phosphate <=> Diphosphate + UDP-N-acetyl-alpha-D-glucosamine (R00416, EC 2.7.7.23). Catalysed by bifunctional UDP-N-acetylglucosamine pyrophosphorylase / glucosamine-1-phosphate N-acetyltransferase: gcaD.
5. UDP-N-acetyl-alpha-D-glucosamine <=> UDP-N-acetyl-3-(1-carboxyvinyl)-D-glucosamine. Phosphoenolpyruvate + UDP-N-acetyl-alpha-D-glucosamine <=> UDP-N-acetyl-3-(1-carboxyvinyl)-D-glucosamine + Orthophosphate (R00660, EC 2.5.1.7). Catalysed by UDP-N-acetylglucosamine 1-carboxyvinyltransferase: murA-1 (lwe2474), murA-2 (lwe2502).
6. UDP-N-acetyl-3-(1-carboxyvinyl)-D-glucosamine <=> UDP-N-acetylmuramate. UDP-N-acetylmuramate + NAD+ <=> UDP-N-acetyl-3-(1-carboxyvinyl)-D-glucosamine + NADH + H+ (R03191, EC 1.3.1.98). Catalysed by UDP-N-acetylmuramate dehydrogenase: murB (lwe1437). Alternatively: UDP-N-acetylmuramate + NADP+ <=> UDP-N-acetyl-3-(1-carboxyvinyl)-D-glucosamine + NADPH + H+ (R03192, EC 1.3.1.98). Catalysed by UDP-N-acetylmuramate dehydrogenase: murB.

Tryptophan biosynthesis, chorismate => tryptophan (module M00023, complete in this genome):
1. Chorismate <=> Anthranilate. Chorismate + Ammonia <=> Anthranilate + Pyruvate + H2O (R00985, EC 4.1.3.27). Catalysed by anthranilate synthase component I: trpE (lwe1649); anthranilate synthase component II: trpG (lwe1648). Alternatively: Chorismate + L-Glutamine <=> Anthranilate + Pyruvate + L-Glutamate (R00986, EC 4.1.3.27). Catalysed by anthranilate synthase component I: trpE; anthranilate synthase component II: trpG.
2. Anthranilate <=> N-(5-Phospho-D-ribosyl)anthranilate. N-(5-Phospho-D-ribosyl)anthranilate + Diphosphate <=> Anthranilate + 5-Phospho-alpha-D-ribose 1-diphosphate (R01073, EC 2.4.2.18). Catalysed by anthranilate phosphoribosyltransferase: trpD (lwe1647).
3. N-(5-Phospho-D-ribosyl)anthranilate <=> 1-(2-Carboxyphenylamino)-1-deoxy-D-ribulose 5-phosphate (R03509, EC 5.3.1.24). Catalysed by phosphoribosylanthranilate isomerase: trpF (lwe1645).
4. 1-(2-Carboxyphenylamino)-1-deoxy-D-ribulose 5-phosphate <=> Indoleglycerol phosphate. 1-(2-Carboxyphenylamino)-1-deoxy-D-ribulose 5-phosphate <=> Indoleglycerol phosphate + CO2 + H2O (R03508, EC 4.1.1.48). Catalysed by indole-3-glycerol phosphate synthase: trpC (lwe1646).
5. Indoleglycerol phosphate <=> L-Tryptophan. L-Serine + Indoleglycerol phosphate <=> L-Tryptophan + D-Glyceraldehyde 3-phosphate + H2O (R02722, EC 4.2.1.20). Catalysed by tryptophan synthase alpha chain: trpA (lwe1643); tryptophan synthase beta chain: trpB (lwe1644).

Pyrimidine deoxyribonucleotide biosynthesis, UDP => dTTP (module M00938, complete in this genome):
1. UDP <=> dUDP. Reaction R02018 (nrdA, nrdB), as in step 7 of module M00053.
2. dUDP <=> dUTP. Reaction R02331 (ndk), as in step 8 of module M00053.
3. dUTP <=> dUMP. dUTP + H2O <=> dUMP + Diphosphate (R02100, EC 3.6.1.23). Catalysed by dUTP diphosphatase: lwe1709.
4. dUMP <=> dTMP. dUMP + 5,10-Methylenetetrahydrofolate <=> Dihydrofolate + dTMP (R02101, EC 2.1.1.45). Catalysed by thymidylate synthase: thyA (lwe1894).
5. dTMP <=> dTDP. ATP + dTMP <=> ADP + dTDP (R02094, EC 2.7.4.9). Catalysed by dTMP kinase: tmk (lwe2642).
6. dTDP <=> dTTP. ATP + dTDP <=> ADP + dTTP (R02093, EC 2.7.4.6). Catalysed by nucleoside-diphosphate kinase: ndk.

Ornithine biosynthesis, glutamate => ornithine (module M00028, complete in this genome):
1. L-Glutamate <=> N-Acetyl-L-glutamate. Acetyl-CoA + L-Glutamate <=> CoA + N-Acetyl-L-glutamate (R00259, EC 2.3.1.1). Catalysed by glutamate N-acetyltransferase / amino-acid N-acetyltransferase: argJ (lwe1603).
2. N-Acetyl-L-glutamate <=> N-Acetyl-L-glutamate 5-phosphate. ATP + N-Acetyl-L-glutamate <=> ADP + N-Acetyl-L-glutamate 5-phosphate (R02649, EC 2.7.2.8). Catalysed by acetylglutamate kinase: argB (lwe1602).
3. N-Acetyl-L-glutamate 5-phosphate <=> N-Acetyl-L-glutamate 5-semialdehyde. N-Acetyl-L-glutamate 5-semialdehyde + Orthophosphate + NADP+ <=> N-Acetyl-L-glutamate 5-phosphate + NADPH + H+ (R03443, EC 1.2.1.38). Catalysed by N-acetyl-gamma-glutamyl-phosphate reductase: argC (lwe1604).
4. N-Acetyl-L-glutamate 5-semialdehyde <=> N-Acetylornithine. N-Acetylornithine + 2-Oxoglutarate <=> N-Acetyl-L-glutamate 5-semialdehyde + L-Glutamate (R02283, EC 2.6.1.11). Catalysed by acetylornithine/N-succinyldiaminopimelate aminotransferase: argD (lwe1601).
5. N-Acetylornithine <=> L-Ornithine. N-Acetylornithine + L-Glutamate <=> L-Ornithine + N-Acetyl-L-glutamate (R02282, EC 2.3.1.35). Catalysed by glutamate N-acetyltransferase / amino-acid N-acetyltransferase: argJ.

Guanine ribonucleotide biosynthesis, IMP => GDP,GTP (module M00050, complete in this genome):
1. IMP <=> Xanthosine 5'-phosphate. IMP + NAD+ + H2O <=> Xanthosine 5'-phosphate + NADH + H+ (R01130, EC 1.1.1.205). Catalysed by IMP dehydrogenase: lwe0114, guaB (lwe2705).
2. Xanthosine 5'-phosphate <=> GMP. ATP + Xanthosine 5'-phosphate + Ammonia <=> AMP + Diphosphate + GMP (R01230, EC 6.3.5.2). Catalysed by GMP synthase (glutamine-hydrolysing): guaA (lwe1071). Alternatively: ATP + Xanthosine 5'-phosphate + L-Glutamine + H2O <=> AMP + Diphosphate + GMP + L-Glutamate (R01231, EC 6.3.5.2). Catalysed by GMP synthase (glutamine-hydrolysing): guaA.
3. GMP <=> GDP. ATP + GMP <=> ADP + GDP (R00332, EC 2.7.4.8). Catalysed by guanylate kinase: lwe1846.
4. GDP <=> GTP. ATP + GDP <=> ADP + GTP (R00330, EC 2.7.4.6). Catalysed by nucleoside-diphosphate kinase: ndk.

Pyrimidine ribonucleotide biosynthesis, UMP => UDP/UTP,CDP/CTP (module M00052, complete in this genome):
1. UMP <=> UDP. ATP + UMP <=> ADP + UDP (R00158, EC 2.7.4.22). Catalysed by uridylate kinase: pyrH (lwe1328).
2. UDP <=> UTP. ATP + UDP <=> ADP + UTP (R00156, EC 2.7.4.6). Catalysed by nucleoside-diphosphate kinase: ndk.
3. UTP <=> CTP. ATP + UTP + Ammonia <=> ADP + Orthophosphate + CTP (R00571, EC 6.3.4.2). Catalysed by CTP synthase: pyrG (lwe2509). Alternatively: ATP + UTP + L-Glutamine + H2O <=> ADP + Orthophosphate + CTP + L-Glutamate (R00573, EC 6.3.4.2). Catalysed by CTP synthase: pyrG.
4. CTP <=> CDP. ATP + CDP <=> ADP + CTP (R00570, EC 2.7.4.6). Catalysed by nucleoside-diphosphate kinase: ndk.

Pantothenate biosynthesis, valine/L-aspartate => pantothenate (module M00119, complete in this genome):
1. L-Valine <=> 3-Methyl-2-oxobutanoic acid. Reaction R01214 (ilvE), as in step 5 of module M00019.
2. 3-Methyl-2-oxobutanoic acid <=> 2-Dehydropantoate. 5,10-Methylenetetrahydrofolate + 3-Methyl-2-oxobutanoic acid + H2O <=> Tetrahydrofolate + 2-Dehydropantoate (R01226, EC 2.1.2.11). Catalysed by 3-methyl-2-oxobutanoate hydroxymethyltransferase: panB (lwe1921).
3. 2-Dehydropantoate <=> (R)-Pantoate. (R)-Pantoate + NADP+ <=> 2-Dehydropantoate + NADPH + H+ (R02472, EC 1.1.1.169). Catalysed by 2-dehydropantoate 2-reductase: panE (lwe2060).
4. New starting compound: L-Aspartate <=> beta-Alanine. L-Aspartate <=> beta-Alanine + CO2 (R00489, EC 4.1.1.11, 4.1.1.15). Catalysed by aspartate 1-decarboxylase: panD (lwe1919); glutamate decarboxylase: gadB (lwe2381).
5. (R)-Pantoate + beta-Alanine <=> Pantothenate. ATP + (R)-Pantoate + beta-Alanine <=> AMP + Diphosphate + Pantothenate (R02473, EC 6.3.2.1). Catalysed by pantoate--beta-alanine ligase: panC (lwe1920).

Coenzyme A biosynthesis, pantothenate => CoA (module M00120, complete in this genome):
1. Pantothenate <=> D-4'-Phosphopantothenate. ATP + Pantothenate <=> ADP + D-4'-Phosphopantothenate (R03018, EC 2.7.1.33). Catalysed by type I pantothenate kinase: coaA (lwe0901); type III pantothenate kinase: lwe0184.
2. D-4'-Phosphopantothenate <=> (R)-4'-Phosphopantothenoyl-L-cysteine. CTP + D-4'-Phosphopantothenate + L-Cysteine <=> CMP + Diphosphate + (R)-4'-Phosphopantothenoyl-L-cysteine (R04231, EC 6.3.2.5). Catalysed by phosphopantothenoylcysteine decarboxylase / phosphopantothenate---cysteine ligase: coaBC (lwe1844).
3. (R)-4'-Phosphopantothenoyl-L-cysteine <=> Pantetheine 4'-phosphate. (R)-4'-Phosphopantothenoyl-L-cysteine <=> Pantetheine 4'-phosphate + CO2 (R03269, EC 4.1.1.36). Catalysed by phosphopantothenoylcysteine decarboxylase / phosphopantothenate---cysteine ligase: coaBC.
4. Pantetheine 4'-phosphate <=> Dephospho-CoA. ATP + Pantetheine 4'-phosphate <=> Diphosphate + Dephospho-CoA (R03035, EC 2.7.7.3). Catalysed by pantetheine-phosphate adenylyltransferase: coaD (lwe2072).
5. Dephospho-CoA <=> CoA. ATP + Dephospho-CoA <=> ADP + CoA (R00130, EC 2.7.1.24). Catalysed by dephospho-CoA kinase: coaE (lwe1576).

Molybdenum cofactor biosynthesis, GTP => molybdenum cofactor (module M00880, complete in this genome):
1. GTP <=> (8S)-3',8-Cyclo-7,8-dihydroguanosine 5'-triphosphate. GTP + S-Adenosyl-L-methionine + Reduced acceptor <=> (8S)-3',8-Cyclo-7,8-dihydroguanosine 5'-triphosphate + 5'-Deoxyadenosine + L-Methionine + Acceptor (R09394, EC 4.1.99.22). Catalysed by GTP 3',8-cyclase: moaA (lwe1024).
2. (8S)-3',8-Cyclo-7,8-dihydroguanosine 5'-triphosphate <=> Precursor Z. (8S)-3',8-Cyclo-7,8-dihydroguanosine 5'-triphosphate + H2O <=> Precursor Z + Diphosphate (R11372, EC 4.6.1.17). Catalysed by cyclic pyranopterin monophosphate synthase: moaC (lwe1023).
3. Precursor Z <=> Molybdopterin. Precursor Z + 2 Thiocarboxy-[sulfur-carrier protein] <=> Molybdopterin + 2 Sulfur-carrier protein (R09395, EC 2.8.1.12). Catalysed by molybdopterin synthase catalytic subunit: moaE (lwe1021).
4. Molybdopterin <=> Adenylated molybdopterin. ATP + Molybdopterin <=> Diphosphate + Adenylated molybdopterin (R09726, EC 2.7.7.75). Catalysed by molybdopterin adenylyltransferase: moaB (lwe1025).
5. Adenylated molybdopterin <=> Molybdoenzyme molybdenum cofactor. Adenylated molybdopterin + Molybdate <=> Molybdoenzyme molybdenum cofactor + AMP + H2O (R09735, EC 2.10.1.1). Catalysed by molybdopterin molybdotransferase: moeA (lwe1019).

Adenine ribonucleotide biosynthesis, IMP => ADP,ATP (module M00049, complete in this genome):
1. IMP <=> N6-(1,2-Dicarboxyethyl)-AMP. GTP + IMP + L-Aspartate <=> GDP + Orthophosphate + N6-(1,2-Dicarboxyethyl)-AMP (R01135, EC 6.3.4.4). Catalysed by adenylosuccinate synthase: purA (lwe0046).
2. N6-(1,2-Dicarboxyethyl)-AMP <=> AMP. N6-(1,2-Dicarboxyethyl)-AMP <=> Fumarate + AMP (R01083, EC 4.3.2.2). Catalysed by adenylosuccinate lyase: purB.
3. AMP <=> ADP. ATP + AMP <=> 2 ADP (R00127, EC 2.7.4.3). Catalysed by adenylate kinase: adk (lwe2561).
4. ADP <=> ATP. ATP + NDP <=> ADP + Nucleoside triphosphate (R00331, EC 2.7.4.6). Catalysed by nucleoside-diphosphate kinase: ndk.

C1-unit interconversion, prokaryotes (module M00140, complete in this genome):
1. Tetrahydrofolate <=> 5,10-Methylenetetrahydrofolate. 5,10-Methylenetetrahydrofolate + Glycine + H2O <=> Tetrahydrofolate + L-Serine (R00945, EC 2.1.2.1). Catalysed by glycine hydroxymethyltransferase: glyA (lwe2488).
2. 5,10-Methylenetetrahydrofolate <=> 5,10-Methenyltetrahydrofolate. 5,10-Methylenetetrahydrofolate + NADP+ <=> 5,10-Methenyltetrahydrofolate + NADPH (R01220, EC 1.5.1.5). Catalysed by methylenetetrahydrofolate dehydrogenase (NADP+) / methenyltetrahydrofolate cyclohydrolase: folD (lwe1375).
3. 5,10-Methenyltetrahydrofolate <=> 10-Formyltetrahydrofolate. 5,10-Methenyltetrahydrofolate + H2O <=> 10-Formyltetrahydrofolate + H+ (R01655, EC 3.5.4.9). Catalysed by methylenetetrahydrofolate dehydrogenase (NADP+) / methenyltetrahydrofolate cyclohydrolase: folD.
4. 10-Formyltetrahydrofolate <=> Tetrahydrofolate. Tetrahydrofolate + Formate + ATP <=> ADP + Orthophosphate + 10-Formyltetrahydrofolate (R00943, EC 6.3.4.3). Catalysed by formate--tetrahydrofolate ligase: fhs (lwe1896).

Glycine cleavage system (module M00621, complete in this genome):
1. Glycine + Lipoylprotein <=> [Protein]-S8-aminomethyldihydrolipoyllysine + CO2 (R03425, EC 1.4.4.2). Catalysed by glycine cleavage system P protein (glycine dehydrogenase) subunit 1: gcvP1 (lwe1364); glycine cleavage system P protein (glycine dehydrogenase) subunit 2: gcvP2 (lwe1365).
2. [Protein]-S8-aminomethyldihydrolipoyllysine + Tetrahydrofolate <=> Dihydrolipoylprotein + 5,10-Methylenetetrahydrofolate + Ammonia (R04125, EC 2.1.2.10). Catalysed by glycine cleavage system T protein (aminomethyltransferase): gcvT (lwe1363).
3. Dihydrolipoylprotein <=> Lipoylprotein. Dihydrolipoylprotein + NAD+ <=> Lipoylprotein + NADH + H+ (R03815, EC 1.8.1.4). Catalysed by dihydrolipoyl dehydrogenase: pdhD (lwe1031), lwe1386.
4. From the substrate of step 2: Glycine + Tetrahydrofolate <=> Ammonia + 5,10-Methylenetetrahydrofolate. Glycine + Tetrahydrofolate + NAD+ <=> 5,10-Methylenetetrahydrofolate + Ammonia + CO2 + NADH + H+ (R01221, EC 1.4.1.27). Catalysed by glycine cleavage system P protein (glycine dehydrogenase) subunit 1: gcvP1; glycine cleavage system P protein (glycine dehydrogenase) subunit 2: gcvP2; dihydrolipoyl dehydrogenase: pdhD, lwe1386; glycine cleavage system T protein (aminomethyltransferase): gcvT; glycine cleavage system H protein: gcvH (lwe2372).

Leucine biosynthesis, 2-oxoisovalerate => 2-oxoisocaproate (module M00432, complete in this genome):
1. 3-Methyl-2-oxobutanoic acid + Acetyl-CoA <=> alpha-Isopropylmalate. alpha-Isopropylmalate + CoA <=> Acetyl-CoA + 3-Methyl-2-oxobutanoic acid + H2O (R01213, EC 2.3.3.13). Catalysed by 2-isopropylmalate synthase: leuA (lwe2006).
2. alpha-Isopropylmalate => (2R,3S)-3-Isopropylmalate. alpha-Isopropylmalate <=> 2-Isopropylmaleate + H2O (R03968, EC 4.2.1.33). Catalysed by 3-isopropylmalate/(R)-2-methylmalate dehydratase large subunit: leuC (lwe2008); 3-isopropylmalate/(R)-2-methylmalate dehydratase small subunit: leuD (lwe2009). Then: (2R,3S)-3-Isopropylmalate <=> 2-Isopropylmaleate + H2O (R04001, EC 4.2.1.33). Catalysed by 3-isopropylmalate/(R)-2-methylmalate dehydratase large subunit: leuC; 3-isopropylmalate/(R)-2-methylmalate dehydratase small subunit: leuD.
3. (2R,3S)-3-Isopropylmalate <=> 4-Methyl-2-oxopentanoate. (2R,3S)-3-Isopropylmalate + NAD+ <=> (2S)-2-Isopropyl-3-oxosuccinate + NADH + H+ (R04426, EC 1.1.1.85). Catalysed by 3-isopropylmalate dehydrogenase: leuB (lwe2007). Then: 4-Methyl-2-oxopentanoate + CO2 <=> (2S)-2-Isopropyl-3-oxosuccinate (R01652). Non-enzymatic.

Fatty acid biosynthesis, initiation (module M00082, complete in this genome):
1. Acetyl-CoA <=> Malonyl-CoA. ATP + Acetyl-CoA + HCO3- <=> ADP + Orthophosphate + Malonyl-CoA (R00742, EC 6.4.1.2). Catalysed by acetyl-CoA carboxylase, biotin carboxylase subunit: accC (lwe1372); acetyl-CoA carboxylase carboxyl transferase subunit alpha: accA (lwe1585); acetyl-CoA carboxylase carboxyl transferase subunit beta: accD (lwe1586); acetyl-CoA carboxylase biotin carboxyl carrier protein: lwe1371.
2. Malonyl-CoA <=> Malonyl-[acyl-carrier protein]. Malonyl-CoA + Acyl-carrier protein <=> CoA + Malonyl-[acyl-carrier protein] (R01626, EC 2.3.1.39). Catalysed by [acyl-carrier-protein] S-malonyltransferase: fabD (lwe1827).
3. From the substrate of step 1: Acetyl-CoA <=> Acetyl-[acyl-carrier protein]. Reaction R01624. No gene is listed for this step.
4. Acetyl-[acyl-carrier protein] + Malonyl-[acyl-carrier protein] <=> Acetoacetyl-[acp]. Reaction R04355 (fabF), as in step 1 of module M00083.
Alternative to steps 3-4: Acetyl-CoA + Malonyl-[acyl-carrier protein] <=> Acetoacetyl-[acp]. Acetyl-CoA + Malonyl-[acyl-carrier protein] <=> Acetoacetyl-[acp] + CoA + CO2 (R10707, EC 2.3.1.180). Catalysed by 3-oxoacyl-[acyl-carrier-protein] synthase III: fabH (lwe2219).

Pyruvate oxidation, pyruvate => acetyl-CoA (module M00307, complete in this genome):
1. Pyruvate + Thiamin diphosphate => 2-(alpha-Hydroxyethyl)thiamine diphosphate. Pyruvate + Thiamin diphosphate <=> 2-(alpha-Hydroxyethyl)thiamine diphosphate + CO2 (R00014, EC 1.2.4.1, 2.2.1.6). Catalysed by pyruvate dehydrogenase E1 component subunit alpha: pdhA (lwe1028); pyruvate dehydrogenase E1 component subunit beta: pdhB (lwe1029); acetolactate synthase I/II/III large subunit: ilvB, alsS; acetolactate synthase I/III small subunit: ilvN.
